Pathway: Pyrimidine metabolism - Sulfitobacter sp. S190
KEGG pathway susq00240
Organism: Sulfitobacter sp. S190 (Prokaryotes > Bacteria > Alphaproteobacteria > Sulfitobacter)
Derived from the reference map by orthology, which does not show that the pathway is active here.
Only part of this genome's gene assignments is listed here.
Class: Metabolism > Nucleotide metabolism

[Pyrimidine degradation, uracil => beta-alanine, thymine => 3-aminoisobutanoate (module M00046, complete in this genome)]
1. Uracil <=> 5,6-Dihydrouracil. 5,6-Dihydrouracil + NAD+ <=> Uracil + NADH + H+ (R00977, EC 1.3.1.1). Catalysed by dihydropyrimidine dehydrogenase (NAD+) subunit PreT: K3756_15490; dihydropyrimidine dehydrogenase (NAD+) subunit PreA: preA (K3756_15480).
2. 5,6-Dihydrouracil <=> 3-Ureidopropionate. 5,6-Dihydrouracil + H2O <=> 3-Ureidopropionate (R02269, EC 3.5.2.2). Catalysed by dihydropyrimidinase: hydA (K3756_15460).
3. 3-Ureidopropionate => beta-Alanine. 3-Ureidopropionate + H2O <=> beta-Alanine + CO2 + Ammonia (R00905, EC 3.5.1.6). Catalysed by beta-ureidopropionase / N-carbamoyl-L-amino-acid hydrolase: K3756_15465.
4. New starting compound: Thymine <=> (R)-5,6-Dihydrothymine. (R)-5,6-Dihydrothymine + NAD+ <=> Thymine + NADH + H+ (R11026, EC 1.3.1.1). Catalysed by dihydropyrimidine dehydrogenase (NAD+) subunit PreT: K3756_15490; dihydropyrimidine dehydrogenase (NAD+) subunit PreA: preA.
5. (R)-5,6-Dihydrothymine <=> (R)-3-Ureidoisobutyrate. (R)-5,6-Dihydrothymine + H2O <=> (R)-3-Ureidoisobutyrate (R03055, EC 3.5.2.2). Catalysed by dihydropyrimidinase: hydA.
6. (R)-3-Ureidoisobutyrate => (R)-3-Amino-2-methylpropanoate. (R)-3-Ureidoisobutyrate + H2O <=> (R)-3-Amino-2-methylpropanoate + CO2 + Ammonia (R04666, EC 3.5.1.6). Catalysed by beta-ureidopropionase / N-carbamoyl-L-amino-acid hydrolase: K3756_15465.

[Pyrimidine ribonucleotide biosynthesis, UMP => UDP/UTP,CDP/CTP (module M00052, complete in this genome)]
1. UMP <=> UDP. ATP + UMP <=> ADP + UDP (R00158, EC 2.7.4.22). Catalysed by uridylate kinase: pyrH (K3756_09110).
2. UDP <=> UTP. ATP + UDP <=> ADP + UTP (R00156, EC 2.7.4.6). Catalysed by nucleoside-diphosphate kinase: ndk (K3756_07780).
3. UTP => CTP. ATP + UTP + Ammonia <=> ADP + Orthophosphate + CTP (R00571, EC 6.3.4.2). Catalysed by CTP synthase: K3756_12085. Alternatively: ATP + UTP + L-Glutamine + H2O <=> ADP + Orthophosphate + CTP + L-Glutamate (R00573, EC 6.3.4.2). Catalysed by CTP synthase: K3756_12085.
4. CTP <=> CDP. ATP + CDP <=> ADP + CTP (R00570, EC 2.7.4.6). Catalysed by nucleoside-diphosphate kinase: ndk.

[De novo pyrimidine biosynthesis, glutamine (+ PRPP) => UMP (module M00051, partly present)]
1. L-Glutamine => Carbamoyl phosphate. 2 ATP + L-Glutamine + HCO3- + H2O <=> 2 ADP + Orthophosphate + L-Glutamate + Carbamoyl phosphate (R00575, EC 6.3.5.5). Catalysed by carbamoyl-phosphate synthase large subunit: carB (K3756_04055); carbamoyl-phosphate synthase small subunit: carA (K3756_11770).
2. Carbamoyl phosphate => N-Carbamoyl-L-aspartate. Carbamoyl phosphate + L-Aspartate <=> Orthophosphate + N-Carbamoyl-L-aspartate (R01397, EC 2.1.3.2). Catalysed by aspartate carbamoyltransferase catalytic subunit: K3756_03500.
3. N-Carbamoyl-L-aspartate <=> (S)-Dihydroorotate. (S)-Dihydroorotate + H2O <=> N-Carbamoyl-L-aspartate (R01993, EC 3.5.2.3). Catalysed by dihydroorotase: pyrC (K3756_03485), pyrC (K3756_07175).
4. (S)-Dihydroorotate <=> Orotate. (S)-Dihydroorotate + Quinone <=> Orotate + Hydroquinone (R01868, EC 1.3.5.2). Catalysed by dihydroorotate dehydrogenase: K3756_04265.
5. Orotate + 5-Phospho-alpha-D-ribose 1-diphosphate <=> Orotidine 5'-phosphate. Orotidine 5'-phosphate + Diphosphate <=> Orotate + 5-Phospho-alpha-D-ribose 1-diphosphate (R01870, EC 2.4.2.10). Catalysed by orotate phosphoribosyltransferase: K3756_07170.
6. Orotidine 5'-phosphate => UMP. Orotidine 5'-phosphate <=> UMP + CO2 (R00965, EC 4.1.1.23). Catalysed by orotidine-5'-phosphate decarboxylase: pyrF (K3756_15995).

[Pyrimidine deoxyribonucleotide biosynthesis, UDP => dTTP (module M00938, partly present)]
1. UDP => dUDP. dUDP + Thioredoxin disulfide + H2O <=> Thioredoxin + UDP (R02018, EC 1.17.4.1). Catalysed by ribonucleoside-diphosphate reductase alpha chain: K3756_07410, K3756_13900.
2. dUDP <=> dUTP. ATP + dUDP <=> ADP + dUTP (R02331, EC 2.7.4.6). Catalysed by nucleoside-diphosphate kinase: ndk.
3. dUTP => dUMP. dUTP + H2O <=> dUMP + Diphosphate (R02100, EC 3.6.1.23). Catalysed by dUTP diphosphatase: dut (K3756_15635).
4. dUMP => dTMP. 5,10-Methylenetetrahydrofolate + dUMP + NADPH + H+ <=> Tetrahydrofolate + dTMP + NADP+ (R06613, EC 2.1.1.148). Catalysed by thymidylate synthase (FAD): thyX (K3756_12285).
5. dTMP => dTDP. ATP + dTMP <=> ADP + dTDP (R02094, EC 2.7.4.9). Catalysed by dTMP kinase: tmk (K3756_11290).
6. dTDP <=> dTTP. ATP + dTDP <=> ADP + dTTP (R02093, EC 2.7.4.6). Catalysed by nucleoside-diphosphate kinase: ndk.

[Deoxyribonucleotide biosynthesis, ADP/GDP/CDP/UDP => dATP/dGTP/dCTP/dUTP (module M00053, partly present)]
1. ADP => dADP. dADP + Thioredoxin disulfide + H2O <=> Thioredoxin + ADP (R02017, EC 1.17.4.1). Catalysed by ribonucleoside-diphosphate reductase alpha chain: K3756_07410, K3756_13900.
2. dADP => dATP. ATP + dADP <=> ADP + dATP (R01137, EC 2.7.4.6). Catalysed by nucleoside-diphosphate kinase: ndk.
3. New starting compound: GDP => dGDP. dGDP + Thioredoxin disulfide + H2O <=> GDP + Thioredoxin (R02019, EC 1.17.4.1). Catalysed by ribonucleoside-diphosphate reductase alpha chain: K3756_07410, K3756_13900.
4. dGDP => dGTP. ATP + dGDP <=> ADP + dGTP (R01857, EC 2.7.4.6). Catalysed by nucleoside-diphosphate kinase: ndk.
5. New starting compound: CDP => dCDP. dCDP + Thioredoxin disulfide + H2O <=> Thioredoxin + CDP (R02024, EC 1.17.4.1). Catalysed by ribonucleoside-diphosphate reductase alpha chain: K3756_07410, K3756_13900.
6. dCDP <=> dCTP. ATP + dCDP <=> ADP + dCTP (R02326, EC 2.7.4.6). Catalysed by nucleoside-diphosphate kinase: ndk.
7. New starting compound: UDP => dUDP. Reaction R02018 (K3756_07410, K3756_13900), as in step 1 of module M00938.
8. dUDP <=> dUTP. Reaction R02331 (ndk), as in step 2 of module M00938.

[Further reactions]
- (Z)-3-Ureidoacrylate peracid => (Z)-3-Peroxyaminoacrylate. (Z)-3-Ureidoacrylate peracid + H2O <=> (Z)-3-Peroxyaminoacrylate + Carbamate (R09947, EC 3.5.1.110). Catalysed by ureidoacrylate peracid hydrolase: K3756_15880.
- Uracil => UMP. UMP + Diphosphate <=> Uracil + 5-Phospho-alpha-D-ribose 1-diphosphate (R00966, EC 2.4.2.9). Catalysed by uracil phosphoribosyltransferase: upp (K3756_04140).
- UMP => Uridine. UMP + H2O <=> Uridine + Orthophosphate (R00963, EC 3.1.3.5). Catalysed by 5'/3'-nucleotidase: surE (K3756_07100); 5'-nucleotidase / UDP-sugar diphosphatase: K3756_04285.
- Uracil <=> Pseudouridine 5'-phosphate. Uracil + D-Ribose 5-phosphate <=> Pseudouridine 5'-phosphate + H2O (R01055, EC 4.2.1.70). Catalysed by pseudouridylate synthase: K3756_08710.
- dUMP => dUDP. ATP + dUMP <=> ADP + dUDP (R02098, EC 2.7.4.9). Catalysed by dTMP kinase: tmk.
- dUMP => Deoxyuridine. dUMP + H2O <=> Deoxyuridine + Orthophosphate (R02102, EC 3.1.3.5, 3.1.3.89). Catalysed by 5'/3'-nucleotidase: surE; 5'-nucleotidase: K3756_00095; 5'-nucleotidase / UDP-sugar diphosphatase: K3756_04285.
- Deoxyuridine => dUMP. ATP + Deoxyuridine <=> ADP + dUMP (R02099, EC 2.7.1.21). Catalysed by thymidine kinase: K3756_03975.
- Deoxyuridine <=> Uracil. Deoxyuridine + Orthophosphate <=> Uracil + 2-Deoxy-D-ribose 1-phosphate (R02484, EC 2.4.2.4). Catalysed by thymidine phosphorylase: K3756_04130.
- dTMP => Thymidine. dTMP + H2O <=> Thymidine + Orthophosphate (R01569, EC 3.1.3.5, 3.1.3.89). Catalysed by 5'/3'-nucleotidase: surE; 5'-nucleotidase: K3756_00095; 5'-nucleotidase / UDP-sugar diphosphatase: K3756_04285.
- Thymidine => dTMP. ATP + Thymidine <=> ADP + dTMP (R01567, EC 2.7.1.21). Catalysed by thymidine kinase: K3756_03975.
- Thymidine <=> Thymine + 2-Deoxy-D-ribose 1-phosphate. Thymidine + Orthophosphate <=> Thymine + 2-Deoxy-D-ribose 1-phosphate (R01570, EC 2.4.2.4). Catalysed by thymidine phosphorylase: K3756_04130.
- dTTP => dTMP. dTTP + H2O <=> dTMP + Diphosphate (R11323, EC 3.6.1.9). Catalysed by nucleoside triphosphate diphosphatase: mazG (K3756_07680).
- Ureidoacrylate => Aminoacrylate + Carbamate. Ureidoacrylate + H2O <=> Aminoacrylate + Carbamate (R09980, EC 3.5.1.110). Catalysed by ureidoacrylate peracid hydrolase: K3756_15880.
- UTP => UMP. UTP + H2O <=> UMP + Diphosphate (R00662, EC 3.6.1.9). Catalysed by nucleoside triphosphate diphosphatase: mazG.
- CTP => CMP. CTP + H2O <=> CMP + Diphosphate (R00515, EC 3.6.1.9). Catalysed by nucleoside triphosphate diphosphatase: mazG.
- Cytosine => Uracil. Cytosine + H2O <=> Uracil + Ammonia (R00974, EC 3.5.4.1). Catalysed by cytosine/creatinine deaminase: K3756_02275.
- CMP => Cytidine. CMP + H2O <=> Cytidine + Orthophosphate (R00511, EC 3.1.3.5). Catalysed by 5'/3'-nucleotidase: surE; 5'-nucleotidase / UDP-sugar diphosphatase: K3756_04285.
- CMP <=> CDP. ATP + CMP <=> ADP + CDP (R00512, EC 2.7.4.25). Catalysed by CMP/dCMP kinase: cmk (K3756_04555).
- dCMP => Deoxycytidine. dCMP + H2O <=> Deoxycytidine + Orthophosphate (R01664, EC 3.1.3.5, 3.1.3.89). Catalysed by 5'/3'-nucleotidase: surE; 5'-nucleotidase: K3756_00095; 5'-nucleotidase / UDP-sugar diphosphatase: K3756_04285.
- dCMP <=> dCDP. ATP + dCMP <=> ADP + dCDP (R01665, EC 2.7.4.25). Catalysed by CMP/dCMP kinase: cmk.
- 2'-Deoxy-5-hydroxymethylcytidine-5'-diphosphate => 2'-Deoxy-5-hydroxymethylcytidine-5'-triphosphate. 2'-Deoxy-5-hydroxymethylcytidine-5'-diphosphate + ATP <=> 2'-Deoxy-5-hydroxymethylcytidine-5'-triphosphate + ADP (R00139, EC 2.7.4.6). Catalysed by nucleoside-diphosphate kinase: ndk.
- Deoxycytidine => Deoxyuridine. Deoxycytidine + H2O <=> Deoxyuridine + Ammonia (R02485, EC 3.5.4.5). Catalysed by cytidine deaminase: K3756_04125.
- dCTP => dUTP. dCTP + H2O <=> dUTP + Ammonia (R02325, EC 3.5.4.13). Catalysed by dCTP deaminase: K3756_07545.
- Cytidine => Uridine. Cytidine + H2O <=> Uridine + Ammonia (R01878, EC 3.5.4.5). Catalysed by cytidine deaminase: K3756_04125.
- 5-Methylcytosine => Thymine. 5-Methylcytosine + H2O <=> Thymine + Ammonia (R01411, EC 3.5.4.1). Catalysed by cytosine/creatinine deaminase: K3756_02275.
- 2',3'-Cyclic UMP => 3'-UMP. 2',3'-Cyclic UMP + H2O <=> 3'-UMP (R03538, EC 3.1.4.16). Catalysed by 2',3'-cyclic-nucleotide 2'-phosphodiesterase / 3'-nucleotidase: K3756_02170, K3756_14345; 2',3'-cyclic-nucleotide 2'-phosphodiesterase: K3756_12635.
- 3'-UMP => Uridine. 3'-UMP + H2O <=> Uridine + Orthophosphate (R01877, EC 3.1.3.6). Catalysed by 2',3'-cyclic-nucleotide 2'-phosphodiesterase / 3'-nucleotidase: K3756_02170, K3756_14345; 5'/3'-nucleotidase: surE.
- 2',3'-Cyclic CMP => 3'-CMP. 2',3'-Cyclic CMP + H2O <=> 3'-CMP (R03929, EC 3.1.4.16). Catalysed by 2',3'-cyclic-nucleotide 2'-phosphodiesterase / 3'-nucleotidase: K3756_02170, K3756_14345; 2',3'-cyclic-nucleotide 2'-phosphodiesterase: K3756_12635.
- 3'-CMP => Cytidine. 3'-CMP + H2O <=> Cytidine + Orthophosphate (R02370, EC 3.1.3.6). Catalysed by 2',3'-cyclic-nucleotide 2'-phosphodiesterase / 3'-nucleotidase: K3756_02170, K3756_14345; 5'/3'-nucleotidase: surE.

[Modules complete in this genome]
- Pyrimidine degradation, uracil => beta-alanine, thymine => 3-aminoisobutanoate (M00046)
- Pyrimidine ribonucleotide biosynthesis, UMP => UDP/UTP,CDP/CTP (M00052)
